L-aspartate degradation III (anaerobic) in an organism or community that the file does not name
Subsystem of GCA_003479805.1 (dienerlab/2026_strain_course), a genome-scale metabolic model of an organism or community that the file does not name. It holds 4 reactions and 3 genes.

1. L-Glutamate:ammonia ligase (ADP-forming) (rxn00187_c0), EC 6.3.1.2
   ATP + L-Glutamate + NH3 => Phosphate + H+ + ADP + L-Glutamine  (cytosol)
   Genes: QUHV01000004_1_25 or QUHV01000015_1_46

2. L-Aspartate ammonia-lyase (rxn00347_c0), EC 3.5.1.38, 3.5.1.1
   L-Aspartate => NH3 + Fumarate  (cytosol)
   Genes: QUHV01000016_1_26

3. glutamine synthetase, putative (rxn31278_c0), EC 6.3.1.2
   ATP + NH3 + Undecaprenyl-diphospho-N-acetylmuramoyl-(N-acetylglucosamine)-L-alanyl-D-glutamyl-L-lysyl-D-alanyl-D-alanine => Phosphate + H+ + ADP + Undecaprenyl-diphospho-N-acetylmuramoyl-(N-acetylglucosamine)-L-alanyl-D-glutaminyl-L-lysyl-D-alanyl-D-alanine  (cytosol)
   Genes: QUHV01000004_1_25 or QUHV01000015_1_46

4. glutamine synthetase, putative (rxn31279_c0), EC 6.3.1.2
   ATP + NH3 + Undecaprenyl-diphospho-N-acetylmuramoyl--N-acetylglucosamine-L-ala-D-glu-meso-2-6-diaminopimeloyl-D-ala-D-ala => Phosphate + H+ + ADP + Undecaprenyl-diphospho-N-acetylmuramoyl-(N-acetylglucosamine)-L-alanyl-D-glutaminyl-meso-2,6-diaminopimeloyl-D-alanyl-D-alanine  (cytosol)
   Genes: QUHV01000004_1_25 or QUHV01000015_1_46

Genes: QUHV01000004_1_25, QUHV01000015_1_46, QUHV01000016_1_26